Pathway: Biosynthesis of cofactors - Billgrantia tianxiuensis (part 1 of 2)
KEGG pathway htx01240
Organism: Billgrantia tianxiuensis (Prokaryotes > Bacteria > other Gammaproteobacteria > Billgrantia)
Genes are placed on KEGG's reference pathway by orthology. The organism may not use every step.
Only part of this genome's gene assignments is listed here.
Class: Pathway map

Ubiquinone biosynthesis, prokaryotes, chorismate (+ polyprenyl-PP) => ubiquinol (module M00117, complete in this genome)
(1) Chorismate <=> 4-Hydroxybenzoate. 4-Hydroxybenzoate + Pyruvate <=> Chorismate (R01302, EC 4.1.3.40). Catalysed by chorismate lyase: EKK97_23070.
(2) 4-Hydroxybenzoate + all-trans-Polyprenyl diphosphate => 4-Hydroxy-3-polyprenylbenzoate. all-trans-Polyprenyl diphosphate + 4-Hydroxybenzoate <=> 4-Hydroxy-3-polyprenylbenzoate + Diphosphate (R05000, EC 2.5.1.39). Catalysed by 4-hydroxybenzoate polyprenyltransferase: EKK97_23075.
(3) 4-Hydroxy-3-polyprenylbenzoate => 2-Polyprenylphenol. 2-Polyprenylphenol + CO2 <=> 4-Hydroxy-3-polyprenylbenzoate (R04985, EC 4.1.1.98). Catalysed by 4-hydroxy-3-polyprenylbenzoate decarboxylase: EKK97_03100; flavin prenyltransferase: EKK97_14625.
(4) 2-Polyprenylphenol => 2-Polyprenyl-6-hydroxyphenol. 2-Polyprenylphenol + NADPH + H+ + Oxygen <=> 2-Polyprenyl-6-hydroxyphenol + NADP+ + H2O (R08768, EC 1.14.13.240). Catalysed by 2-polyprenylphenol 6-hydroxylase: EKK97_00135.
(5) 2-Polyprenyl-6-hydroxyphenol => 2-Polyprenyl-6-methoxyphenol. 2-Polyprenyl-6-hydroxyphenol + S-Adenosyl-L-methionine <=> 2-Polyprenyl-6-methoxyphenol + S-Adenosyl-L-homocysteine (R08769, EC 2.1.1.222). Catalysed by 2-polyprenyl-6-hydroxyphenyl methylase / 3-demethylubiquinone-9 3-methyltransferase: ubiG (EKK97_12010).
(6) 2-Polyprenyl-6-methoxyphenol => 2-Methoxy-6-all-trans-polyprenyl-1,4-benzoquinol. Reaction R12658.
(7) 2-Methoxy-6-all-trans-polyprenyl-1,4-benzoquinol => 5-Methoxy-2-methyl-3-(all-trans-polyprenyl)benzene-1,4-diol. S-Adenosyl-L-methionine + 2-Methoxy-6-all-trans-polyprenyl-1,4-benzoquinol <=> S-Adenosyl-L-homocysteine + 5-Methoxy-2-methyl-3-(all-trans-polyprenyl)benzene-1,4-diol (R09737, EC 2.1.1.201). Catalysed by demethylmenaquinone methyltransferase / 2-methoxy-6-polyprenyl-1,4-benzoquinol methylase: ubiE (EKK97_03170).
(8) 5-Methoxy-2-methyl-3-(all-trans-polyprenyl)benzene-1,4-diol => 3-Demethylubiquinol. 5-Methoxy-2-methyl-3-(all-trans-polyprenyl)benzene-1,4-diol + Reduced acceptor + Oxygen <=> 3-Demethylubiquinol + Acceptor + H2O (R12067, EC 1.14.99.60). Catalysed by 3-demethoxyubiquinol 3-hydroxylase: coq7 (EKK97_05660).
(9) 3-Demethylubiquinol => Ubiquinol. S-Adenosyl-L-methionine + 3-Demethylubiquinol <=> S-Adenosyl-L-homocysteine + Ubiquinol (R12657, EC 2.1.1.64). Catalysed by 2-polyprenyl-6-hydroxyphenyl methylase / 3-demethylubiquinone-9 3-methyltransferase: ubiG.

Siroheme biosynthesis, glutamyl-tRNA => siroheme (module M00846, complete in this genome)
(1) L-Glutamyl-tRNA(Glu) => (S)-4-Amino-5-oxopentanoate. L-Glutamyl-tRNA(Glu) + NADPH + H+ <=> (S)-4-Amino-5-oxopentanoate + tRNA(Glu) + NADP+ (R04109, EC 1.2.1.70). Catalysed by glutamyl-tRNA reductase: EKK97_15215.
(2) (S)-4-Amino-5-oxopentanoate => 5-Aminolevulinate. 5-Aminolevulinate <=> (S)-4-Amino-5-oxopentanoate (R02272, EC 5.4.3.8). Catalysed by glutamate-1-semialdehyde 2,1-aminomutase: hemL (EKK97_23335).
(3) 5-Aminolevulinate => Porphobilinogen. 2 5-Aminolevulinate <=> Porphobilinogen + 2 H2O (R00036, EC 4.2.1.24). Catalysed by porphobilinogen synthase: hemB (EKK97_03130).
(4) Porphobilinogen => Hydroxymethylbilane. 4 Porphobilinogen + H2O <=> Hydroxymethylbilane + 4 Ammonia (R00084, EC 2.5.1.61). Catalysed by hydroxymethylbilane synthase: EKK97_22350.
(5) Hydroxymethylbilane => Uroporphyrinogen III. Hydroxymethylbilane <=> Uroporphyrinogen III + H2O (R03165, EC 4.2.1.75). Catalysed by uroporphyrinogen-III synthase: EKK97_22345.
(6) Uroporphyrinogen III => Precorrin 2. 2 S-Adenosyl-L-methionine + Uroporphyrinogen III <=> 2 S-Adenosyl-L-homocysteine + Precorrin 2 (R03194, EC 2.1.1.107). Catalysed by uroporphyrin-III C-methyltransferase / precorrin-2 dehydrogenase / sirohydrochlorin ferrochelatase: cobA (EKK97_01270); uroporphyrin-III C-methyltransferase: cobA (EKK97_06590); uroporphyrin-III C-methyltransferase: EKK97_22340.
(7) Precorrin 2 => Sirohydrochlorin. Precorrin 2 + NAD+ <=> Sirohydrochlorin + NADH + H+ (R03947, EC 1.3.1.76). Catalysed by uroporphyrin-III C-methyltransferase / precorrin-2 dehydrogenase / sirohydrochlorin ferrochelatase: cobA.
(8) Sirohydrochlorin => Siroheme. Siroheme + 2 H+ <=> Fe2+ + Sirohydrochlorin (R02864, EC 4.99.1.4). Catalysed by uroporphyrin-III C-methyltransferase / precorrin-2 dehydrogenase / sirohydrochlorin ferrochelatase: cobA.

NAD biosynthesis, aspartate => quinolinate => NAD (module M00115, complete in this genome)
(1) L-Aspartate => Iminoaspartate. L-Aspartate + Oxygen <=> Iminoaspartate + Hydrogen peroxide (R00481, EC 1.4.3.16). Catalysed by L-aspartate oxidase: nadB (EKK97_14130). Alternatively: L-Aspartate + NAD+ <=> Iminoaspartate + NADH + H+ (R07410, EC 1.4.1.21). Catalysed by aspartate dehydrogenase: nadX (EKK97_03410). Alternatively: L-Aspartate + NADP+ <=> Iminoaspartate + NADPH + H+ (R07407, EC 1.4.1.21). Catalysed by aspartate dehydrogenase: nadX.
(2) Iminoaspartate => Quinolinate. Quinolinate + 2 H2O + Orthophosphate <=> Iminoaspartate + Glycerone phosphate (R04292, EC 2.5.1.72). Catalysed by quinolinate synthase: nadA (EKK97_05140).
(3) Quinolinate => Nicotinate D-ribonucleotide. Nicotinate D-ribonucleotide + Diphosphate + CO2 <=> Quinolinate + 5-Phospho-alpha-D-ribose 1-diphosphate (R03348, EC 2.4.2.19). Catalysed by nicotinate-nucleotide pyrophosphorylase (carboxylating): EKK97_05195.
(4) Nicotinate D-ribonucleotide => Deamino-NAD+. ATP + Nicotinate D-ribonucleotide <=> Diphosphate + Deamino-NAD+ (R03005, EC 2.7.7.18). Catalysed by nicotinate-nucleotide adenylyltransferase: EKK97_14595.
(5) Deamino-NAD+ => NAD+. ATP + Deamino-NAD+ + L-Glutamine + H2O <=> AMP + Diphosphate + NAD+ + L-Glutamate (R00257, EC 6.3.5.1). Catalysed by NAD+ synthase (glutamine-hydrolysing): EKK97_20745.

Pyridoxal phosphate biosynthesis, erythrose-4P => pyridoxal-P (module M00124, complete in this genome)
(1) D-Erythrose 4-phosphate <=> 4-Phospho-D-erythronate. D-Erythrose 4-phosphate + NAD+ + H2O <=> 4-Phospho-D-erythronate + NADH + H+ (R01825, EC 1.2.1.72). Catalysed by D-erythrose 4-phosphate dehydrogenase: gapA (EKK97_02360).
(2) 4-Phospho-D-erythronate <=> 2-Oxo-3-hydroxy-4-phosphobutanoate. 4-Phospho-D-erythronate + NAD+ <=> 2-Oxo-3-hydroxy-4-phosphobutanoate + NADH + H+ (R04210, EC 1.1.1.290). Catalysed by erythronate-4-phosphate dehydrogenase: pdxB (EKK97_08010).
(3) 2-Oxo-3-hydroxy-4-phosphobutanoate <=> O-Phospho-4-hydroxy-L-threonine. O-Phospho-4-hydroxy-L-threonine + 2-Oxoglutarate <=> 2-Oxo-3-hydroxy-4-phosphobutanoate + L-Glutamate (R05085, EC 2.6.1.52). Catalysed by phosphoserine aminotransferase: serC (EKK97_04785).
(4) O-Phospho-4-hydroxy-L-threonine => 2-Amino-3-oxo-4-phosphonooxybutyrate. O-Phospho-4-hydroxy-L-threonine + NAD+ <=> 2-Amino-3-oxo-4-phosphonooxybutyrate + NADH + H+ (R05681, EC 1.1.1.262). Catalysed by 4-hydroxythreonine-4-phosphate dehydrogenase: EKK97_18490.
(5) 2-Amino-3-oxo-4-phosphonooxybutyrate => 3-Amino-2-oxopropyl phosphate. 2-Amino-3-oxo-4-phosphonooxybutyrate <=> 3-Amino-2-oxopropyl phosphate + CO2 (R07406, EC 1.1.1.262). Catalysed by 4-hydroxythreonine-4-phosphate dehydrogenase: EKK97_18490.
(6) 3-Amino-2-oxopropyl phosphate => Pyridoxine phosphate. 3-Amino-2-oxopropyl phosphate + 1-Deoxy-D-xylulose 5-phosphate <=> Pyridoxine phosphate + Orthophosphate + 2 H2O (R05838, EC 2.6.99.2). Catalysed by pyridoxine 5-phosphate synthase: EKK97_08940.
(7) Pyridoxine phosphate => Pyridoxal phosphate. Pyridoxine phosphate + Oxygen <=> Hydrogen peroxide + Pyridoxal phosphate (R00278, EC 1.4.3.5). Catalysed by pyridoxamine 5'-phosphate oxidase: pdxH (EKK97_11835).

Pyrimidine ribonucleotide biosynthesis, UMP => UDP/UTP,CDP/CTP (module M00052, complete in this genome)
(1) UMP <=> UDP. ATP + UMP <=> ADP + UDP (R00158, EC 2.7.4.22). Catalysed by uridylate kinase: EKK97_03010.
(2) UDP <=> UTP. ATP + UDP <=> ADP + UTP (R00156, EC 2.7.4.6). Catalysed by nucleoside-diphosphate kinase: EKK97_19840.
(3) UTP => CTP. ATP + UTP + Ammonia <=> ADP + Orthophosphate + CTP (R00571, EC 6.3.4.2). Catalysed by CTP synthase: EKK97_03275. Alternatively: ATP + UTP + L-Glutamine + H2O <=> ADP + Orthophosphate + CTP + L-Glutamate (R00573, EC 6.3.4.2). Catalysed by CTP synthase: EKK97_03275.
(4) CTP <=> CDP. ATP + CDP <=> ADP + CTP (R00570, EC 2.7.4.6). Catalysed by nucleoside-diphosphate kinase: EKK97_19840.

Adenine ribonucleotide biosynthesis, IMP => ADP,ATP (module M00049, complete in this genome)
(1) IMP => N6-(1,2-Dicarboxyethyl)-AMP. GTP + IMP + L-Aspartate <=> GDP + Orthophosphate + N6-(1,2-Dicarboxyethyl)-AMP (R01135, EC 6.3.4.4). Catalysed by adenylosuccinate synthase: EKK97_16440.
(2) N6-(1,2-Dicarboxyethyl)-AMP => AMP. N6-(1,2-Dicarboxyethyl)-AMP <=> Fumarate + AMP (R01083, EC 4.3.2.2). Catalysed by adenylosuccinate lyase: EKK97_07870.
(3) AMP => ADP. ATP + AMP <=> 2 ADP (R00127, EC 2.7.4.3). Catalysed by adenylate kinase: EKK97_05215.
(4) ADP => ATP. ATP + NDP <=> ADP + Nucleoside triphosphate (R00331, EC 2.7.4.6). Catalysed by nucleoside-diphosphate kinase: EKK97_19840.

Lipoic acid biosynthesis, plants and bacteria, octanoyl-ACP => dihydrolipoyl-E2/H (module M00881, complete in this genome)
(1) Octanoyl-[acp] => [Lipoyl-carrier protein E2]-N6-octanoyl-L-lysine. Octanoyl-[acp] + Lipoyl-carrier protein E2 <=> [Lipoyl-carrier protein E2]-N6-octanoyl-L-lysine + Acyl-carrier protein (R12427, EC 2.3.1.181). Catalysed by lipoyl(octanoyl) transferase: lipB (EKK97_14550).
(2) [Lipoyl-carrier protein E2]-N6-octanoyl-L-lysine => Enzyme N6-(dihydrolipoyl)lysine. [Lipoyl-carrier protein E2]-N6-octanoyl-L-lysine + [Fe-S] cluster scaffold protein carrying a [4Fe-4S]2+ cluster + 2 S-Adenosyl-L-methionine + 2 Reduced [2Fe-2S] ferredoxin + 8 H+ <=> Enzyme N6-(dihydrolipoyl)lysine + [Fe-S] cluster scaffold protein + 2 Hydrogen sulfide + 4 Fe2+ + 2 L-Methionine + 2 5'-Deoxyadenosine + 2 Oxidized [2Fe-2S] ferredoxin (R12423, EC 2.8.1.8). Catalysed by lipoyl synthase: lipA (EKK97_14545).
(3) From the substrate of step 1: Octanoyl-[acp] => [Glycine cleavage system H]-N6-octanoyl-L-lysine. Octanoyl-[acp] + Glycine cleavage system H <=> [Glycine cleavage system H]-N6-octanoyl-L-lysine + Acyl-carrier protein (R12428, EC 2.3.1.181). Catalysed by lipoyl(octanoyl) transferase: lipB.
(4) [Glycine cleavage system H]-N6-octanoyl-L-lysine => Dihydrolipoylprotein. [Glycine cleavage system H]-N6-octanoyl-L-lysine + [Fe-S] cluster scaffold protein carrying a [4Fe-4S]2+ cluster + 2 S-Adenosyl-L-methionine + 2 Reduced [2Fe-2S] ferredoxin + 8 H+ <=> Dihydrolipoylprotein + [Fe-S] cluster scaffold protein + 2 Hydrogen sulfide + 4 Fe2+ + 2 L-Methionine + 2 5'-Deoxyadenosine + 2 Oxidized [2Fe-2S] ferredoxin (R12424, EC 2.8.1.8). Catalysed by lipoyl synthase: lipA.

Glutathione biosynthesis, glutamate => glutathione (module M00118, complete in this genome)
(1) L-Glutamate => gamma-L-Glutamyl-L-cysteine. ATP + L-Glutamate + L-Cysteine <=> ADP + Orthophosphate + gamma-L-Glutamyl-L-cysteine (R00894, EC 6.3.2.2). Catalysed by glutamate---cysteine ligase: EKK97_17095.
(2) gamma-L-Glutamyl-L-cysteine => Glutathione. ATP + gamma-L-Glutamyl-L-cysteine + Glycine <=> ADP + Orthophosphate + Glutathione (R00497, EC 6.3.2.3). Catalysed by glutathione synthase: EKK97_00225.

Heme biosynthesis, plants and bacteria, glutamate => heme (module M00121, partly present)
(1) L-Glutamate => L-Glutamyl-tRNA(Glu). Reaction R05578.
(2) L-Glutamyl-tRNA(Glu) => (S)-4-Amino-5-oxopentanoate. Reaction R04109 (EKK97_15215), as in step 1 of module M00846.
(3) (S)-4-Amino-5-oxopentanoate => 5-Aminolevulinate. Reaction R02272 (hemL), as in step 2 of module M00846.
(4) 5-Aminolevulinate => Porphobilinogen. Reaction R00036 (hemB), as in step 3 of module M00846.
(5) Porphobilinogen => Hydroxymethylbilane. Reaction R00084 (EKK97_22350), as in step 4 of module M00846.
(6) Hydroxymethylbilane => Uroporphyrinogen III. Reaction R03165 (EKK97_22345), as in step 5 of module M00846.
(7) Uroporphyrinogen III => Coproporphyrinogen III. Uroporphyrinogen III <=> Coproporphyrinogen III + 4 CO2 (R03197, EC 4.1.1.37). Catalysed by uroporphyrinogen decarboxylase: EKK97_00785.
(8) Coproporphyrinogen III => Protoporphyrinogen IX. Coproporphyrinogen III + Oxygen <=> Protoporphyrinogen IX + 2 CO2 + 2 H2O (R03220, EC 1.3.3.3). Catalysed by coproporphyrinogen III oxidase: EKK97_19915. Alternatively: Coproporphyrinogen III + 2 S-Adenosyl-L-methionine <=> Protoporphyrinogen IX + 2 CO2 + 2 L-Methionine + 2 5'-Deoxyadenosine (R06895, EC 1.3.98.3). Catalysed by oxygen-independent coproporphyrinogen III oxidase: hemN (EKK97_00900), hemN (EKK97_05340).
(9) Protoporphyrinogen IX => Protoporphyrin. Reaction R03222 or R09489 or R12605.
(10) Protoporphyrin => Heme. Protoporphyrin + Fe2+ <=> Heme + 2 H+ (R00310, EC 4.98.1.1). Catalysed by protoporphyrin/coproporphyrin ferrochelatase: EKK97_05545.

Cobalamin biosynthesis, cobyrinate a,c-diamide => cobalamin (module M00122, partly present)
(1) Cob(II)yrinate a,c diamide => Adenosyl cobyrinate a,c diamide. 2 ATP + 2 Cob(II)yrinate a,c diamide + [Reduced NADPH---hemoprotein reductase] <=> 2 Triphosphate + 2 Adenosyl cobyrinate a,c diamide + [Oxidized NADPH---hemoprotein reductase] (R12184, EC 2.5.1.17). Catalysed by cob(I)alamin adenosyltransferase: cobO (EKK97_15395).
(2) Adenosyl cobyrinate a,c diamide => Adenosyl cobyrinate hexaamide. Reaction R05225.
(3) Adenosyl cobyrinate hexaamide => Adenosyl cobinamide. ATP + Adenosyl cobyrinate hexaamide + (R)-1-Aminopropan-2-ol <=> ADP + Orthophosphate + Adenosyl cobinamide (R07302, EC 6.3.1.10). Catalysed by adenosylcobinamide-phosphate synthase: cobD (EKK97_15525).
(4) Adenosyl cobinamide => Adenosyl cobinamide phosphate. Adenosyl cobinamide + ATP <=> Adenosyl cobinamide phosphate + ADP (R05221, EC 2.7.1.156). Catalysed by adenosylcobinamide kinase / adenosylcobinamide-phosphate guanylyltransferase: EKK97_15500, EKK97_15515. Alternatively: Adenosyl cobinamide + GTP <=> Adenosyl cobinamide phosphate + GDP (R06558, EC 2.7.1.156). Catalysed by adenosylcobinamide kinase / adenosylcobinamide-phosphate guanylyltransferase: EKK97_15500, EKK97_15515.
* Alternative to steps 3-4: Adenosyl cobyrinate hexaamide => Adenosyl cobinamide phosphate. Adenosyl cobyrinate hexaamide + D-1-Aminopropan-2-ol O-phosphate + ATP <=> Adenosyl cobinamide phosphate + ADP + Orthophosphate (R06529, EC 6.3.1.10). Catalysed by adenosylcobinamide-phosphate synthase: cobD.
(5) Adenosyl cobinamide phosphate => Adenosine-GDP-cobinamide. Adenosyl cobinamide phosphate + GTP <=> Adenosine-GDP-cobinamide + Diphosphate (R05222, EC 2.7.7.62). Catalysed by adenosylcobinamide kinase / adenosylcobinamide-phosphate guanylyltransferase: EKK97_15500, EKK97_15515.
(6) New starting compound: Dimethylbenzimidazole => N1-(5-Phospho-alpha-D-ribosyl)-5,6-dimethylbenzimidazole. Nicotinate D-ribonucleotide + Dimethylbenzimidazole <=> Nicotinate + N1-(5-Phospho-alpha-D-ribosyl)-5,6-dimethylbenzimidazole + H+ (R04148, EC 2.4.2.21). Catalysed by nicotinate-nucleotide--dimethylbenzimidazole phosphoribosyltransferase: cobT (EKK97_15530).
(7) N1-(5-Phospho-alpha-D-ribosyl)-5,6-dimethylbenzimidazole => alpha-Ribazole. N1-(5-Phospho-alpha-D-ribosyl)-5,6-dimethylbenzimidazole + H2O <=> alpha-Ribazole + Orthophosphate (R04594, EC 3.1.3.73). Catalysed by alpha-ribazole phosphatase: EKK97_15505.
(8) Adenosine-GDP-cobinamide + alpha-Ribazole => Cobamide coenzyme. Cobamide coenzyme + GMP <=> Adenosine-GDP-cobinamide + alpha-Ribazole (R05223, EC 2.7.8.26). Catalysed by adenosylcobinamide-GDP ribazoletransferase: cobS (EKK97_15510).

Cobalamin biosynthesis, anaerobic, uroporphyrinogen III => sirohydrochlorin => cobyrinate a,c-diamide (module M00924, partly present)
(1) Uroporphyrinogen III => Precorrin 2. Reaction R03194 (cobA, EKK97_22340), as in step 6 of module M00846.
(2) Precorrin 2 => Sirohydrochlorin. Reaction R03947 (cobA), as in step 7 of module M00846.
(3) Sirohydrochlorin => Cobalt-sirohydrochlorin. Sirohydrochlorin + Cobalt ion <=> Cobalt-sirohydrochlorin + 2 H+ (R05807, EC 4.99.1.3). Catalysed by sirohydrochlorin cobaltochelatase: EKK97_20390.
(4) Cobalt-sirohydrochlorin => Cobalt-factor III. Cobalt-sirohydrochlorin + S-Adenosyl-L-methionine <=> Cobalt-factor III + S-Adenosyl-L-homocysteine (R05808, EC 2.1.1.151). Catalysed by precorrin-2/cobalt-factor-2 C20-methyltransferase: cobI (EKK97_15430).
(5) Cobalt-factor III => Cobalt-precorrin 4. Reaction R11580.
(6) Cobalt-precorrin 4 => Cobalt-precorrin 5A. Cobalt-precorrin 4 + S-Adenosyl-L-methionine <=> Cobalt-precorrin 5A + S-Adenosyl-L-homocysteine (R05810, EC 2.1.1.271). Catalysed by precorrin-4/cobalt-precorrin-4 C11-methyltransferase: cobM (EKK97_15405).
(7) Cobalt-precorrin 5A => Cobalt-precorrin 5B. Cobalt-precorrin 5A + H2O <=> Cobalt-precorrin 5B + Acetaldehyde (R07772, EC 3.7.1.12). Catalysed by cobalt-precorrin 5A hydrolase: EKK97_15410.
(8) Cobalt-precorrin 5B => Cobalt-precorrin 6. Reaction R07773.
(9) Cobalt-precorrin 6 => Cobalt-dihydro-precorrin 6. Cobalt-precorrin 6 + NADH + H+ <=> Cobalt-dihydro-precorrin 6 + NAD+ (R05812, EC 1.3.1.106). Catalysed by precorrin-6A/cobalt-precorrin-6A reductase: EKK97_15420.
(10) Cobalt-dihydro-precorrin 6 => Cobalt-precorrin 7. Reaction R07774.
(11) Cobalt-precorrin 7 => Cobalt-precorrin 8. Reaction R07775.
(12) Cobalt-precorrin 8 <=> Cobyrinate (R05814, EC 5.4.99.60). Catalysed by precorrin-8X/cobalt-precorrin-8 methylmutase: EKK97_15435.
(13) Cobyrinate => Cob(II)yrinate a,c diamide. Cobyrinate + 2 L-Glutamine + 2 ATP + 2 H2O <=> Cob(II)yrinate a,c diamide + 2 L-Glutamate + 2 ADP + 2 Orthophosphate (R05815, EC 6.3.5.11). Catalysed by cobyrinic acid a,c-diamide synthase: EKK97_15455.

Pimeloyl-ACP biosynthesis, BioC-BioH pathway, malonyl-ACP => pimeloyl-ACP (module M00572, partly present)
(1) Malonyl-[acyl-carrier protein] => Malonyl-[acp] methyl ester. S-Adenosyl-L-methionine + Malonyl-[acyl-carrier protein] <=> S-Adenosyl-L-homocysteine + Malonyl-[acp] methyl ester (R09543, EC 2.1.1.197). Catalysed by malonyl-CoA O-methyltransferase: EKK97_14735.
(2) Malonyl-[acp] methyl ester => 3-Ketoglutaryl-[acp] methyl ester. Malonyl-[acp] methyl ester + Malonyl-[acyl-carrier protein] <=> 3-Ketoglutaryl-[acp] methyl ester + CO2 + Acyl-carrier protein (R10115, EC 2.3.1.179, 2.3.1.41). Catalysed by 3-oxoacyl-[acyl-carrier-protein] synthase I: EKK97_17620, EKK97_20415; 3-oxoacyl-[acyl-carrier-protein] synthase II: fabF (EKK97_08685), fabF (EKK97_09470), EKK97_17635.
(3) 3-Ketoglutaryl-[acp] methyl ester => 3-Hydroxyglutaryl-[acp] methyl ester. 3-Ketoglutaryl-[acp] methyl ester + NADPH + H+ <=> 3-Hydroxyglutaryl-[acp] methyl ester + NADP+ (R10116, EC 1.1.1.100). Catalysed by 3-oxoacyl-[acyl-carrier protein] reductase: EKK97_04725, fabG (EKK97_08675), EKK97_10155, EKK97_12605, EKK97_17170.
(4) 3-Hydroxyglutaryl-[acp] methyl ester => Enoylglutaryl-[acp] methyl ester. 3-Hydroxyglutaryl-[acp] methyl ester <=> Enoylglutaryl-[acp] methyl ester + H2O (R10117, EC 4.2.1.59). Catalysed by 3-hydroxyacyl-[acyl-carrier-protein] dehydratase: fabZ (EKK97_03055).
(5) Enoylglutaryl-[acp] methyl ester => Glutaryl-[acp] methyl ester. Reaction R10118.
(6) Glutaryl-[acp] methyl ester => 3-Ketopimeloyl-[acp] methyl ester. Glutaryl-[acp] methyl ester + Malonyl-[acyl-carrier protein] <=> 3-Ketopimeloyl-[acp] methyl ester + CO2 + Acyl-carrier protein (R10119, EC 2.3.1.179, 2.3.1.41). Catalysed by 3-oxoacyl-[acyl-carrier-protein] synthase I: EKK97_17620, EKK97_20415; 3-oxoacyl-[acyl-carrier-protein] synthase II: fabF, EKK97_17635.
(7) 3-Ketopimeloyl-[acp] methyl ester => 3-Hydroxypimeloyl-[acp] methyl ester. 3-Ketopimeloyl-[acp] methyl ester + NADPH + H+ <=> 3-Hydroxypimeloyl-[acp] methyl ester + NADP+ (R10120, EC 1.1.1.100). Catalysed by 3-oxoacyl-[acyl-carrier protein] reductase: EKK97_04725, fabG, EKK97_10155, EKK97_12605, EKK97_17170.
(8) 3-Hydroxypimeloyl-[acp] methyl ester => Enoylpimeloyl-[acp] methyl ester. 3-Hydroxypimeloyl-[acp] methyl ester <=> Enoylpimeloyl-[acp] methyl ester + H2O (R10121, EC 4.2.1.59). Catalysed by 3-hydroxyacyl-[acyl-carrier-protein] dehydratase: fabZ.
(9) Enoylpimeloyl-[acp] methyl ester => Pimeloyl-[acyl-carrier protein] methyl ester. Reaction R10122.
(10) Pimeloyl-[acyl-carrier protein] methyl ester => Pimeloyl-[acyl-carrier protein]. Pimeloyl-[acyl-carrier protein] methyl ester + H2O <=> Pimeloyl-[acyl-carrier protein] + Methanol (R09725, EC 3.1.1.85). Catalysed by pimeloyl-[acyl-carrier protein] methyl ester esterase: EKK97_14730.

Cobalamin biosynthesis, aerobic, uroporphyrinogen III => precorrin 2 => cobyrinate a,c-diamide (module M00925, partly present)
(1) Uroporphyrinogen III => Precorrin 2. Reaction R03194 (cobA, EKK97_22340), as in step 6 of module M00846.
(2) Precorrin 2 => Precorrin 3A. S-Adenosyl-L-methionine + Precorrin 2 <=> S-Adenosyl-L-homocysteine + Precorrin 3A + H+ (R03948, EC 2.1.1.130). Catalysed by precorrin-2/cobalt-factor-2 C20-methyltransferase: cobI.
(3) Precorrin 3A => Precorrin 3B. Precorrin 3A + Oxygen + NADH + H+ <=> Precorrin 3B + NAD+ + H2O (R05217, EC 1.14.13.83). Catalysed by precorrin-3B synthase: EKK97_15440.
(4) Precorrin 3B => Precorrin 4. Reaction R05180.
(5) Precorrin 4 => Precorrin 5. S-Adenosyl-L-methionine + Precorrin 4 <=> S-Adenosyl-L-homocysteine + Precorrin 5 (R05181, EC 2.1.1.133). Catalysed by precorrin-4/cobalt-precorrin-4 C11-methyltransferase: cobM.
(6) Precorrin 5 => Precorrin 6X. Reaction R05219.
(7) Precorrin 6X => Precorrin 6Y. Precorrin 6Y + NADP+ <=> Precorrin 6X + NADPH + H+ (R05150, EC 1.3.1.54). Catalysed by precorrin-6A/cobalt-precorrin-6A reductase: EKK97_15420.
(8) Precorrin 6Y => Precorrin 8X. Reaction R05149.
(9) Precorrin 8X <=> Hydrogenobyrinate (R05177, EC 5.4.99.61). Catalysed by precorrin-8X/cobalt-precorrin-8 methylmutase: EKK97_15435.
